Malus_domestica_SEED_model (dengxiao01/model_contorl): superpathway of branched chain amino acid biosynthesis
Organism: Malus domestica
4 reactions and 7 genes.
The model file names no subsystems; reactions are grouped by the subsystem or pathway that their identifiers have in BiGG, VMH, KEGG or MetaCyc, so a group may be only a fragment of its pathway.

1. acetohydroxy acid reductoisomerase d0 (rxn19027_d0), EC 1.1.1.86
   NADP + 2,3-dihydroxy-isovalerate <-> NADPH + H+ + (2S)-2-hydroxy-2-methyl-3-oxobutanoate  (stroma_0)
   Genes: MDP0000552989 or MDP0000301987 or MDP0000234363 or MDP0000211028 or MDP0000163713 or MDP0000781460

2. 2,3-dihydroxy-3-methylvalerate dehydrogenase (isomerizing) (rxn19029_d0), EC 1.1.1.86
   NADP + 2,3-Dihydroxy-3-methylvalerate <-> NADPH + H+ + 2-Aceto-2-hydroxybutanoate  (stroma_0)
   Genes: MDP0000552989 or MDP0000301987 or MDP0000234363 or MDP0000211028 or MDP0000163713 or MDP0000781460

3. alpha beta dihydroxyisovalerate dehydratase (rxn19544_c0), EC 4.2.1.9
   2,3-dihydroxy-isovalerate -> H2O + 3-Methyl-2-oxobutanoate  (cytosol_0)
   Genes: MDP0000262910

4. alpha beta dihydroxyisovalerate dehydratase d0 (rxn19544_d0), EC 4.2.1.9
   2,3-dihydroxy-isovalerate -> H2O + 3-Methyl-2-oxobutanoate  (stroma_0)
   Genes: MDP0000262910